Path2Models BMID000000140750: C5-Branched dibasic acid metabolism
Organism: Methanosalsum zhilinae (strain DSM 4017 / NBRC 107636 / OCM 62 / WeN5)
5 reactions and 9 genes.
The model assigns no subsystems; reactions are grouped by the KEGG pathway of their KEGG reaction, so a group may be only a fragment of its pathway. Arrows are two-way because the pipeline did not curate directions.

reaction | equation | compartment | EC | gene rule | PMID
MNXR15483_i: R03898 | H2O + citraconate(2-) <=> D-erythro-3-methylmalate(2-) | intracellular | 4.2.1.35 | hacB [Mzhil_1660] or MZHIL_RS09625 [Mzhil_1915] | -
MNXR14719_i: (2R,3S)-3-methylmalate:NAD+ oxidoreductase | NADH(2-) + CO(2) + 2-oxobutanoate <=> D-erythro-3-methylmalate(2-) + NAD(+) | intracellular | 1.1.1.85, 1.1.1.n5 | MZHIL_RS00395 [Mzhil_0075] | -
MNXR7636_i: (R)-2-Methylmalate hydro-lyase | H2O + citraconate(2-) <=> D-citramalate(2-) | intracellular | 4.2.1.35 | hacB [Mzhil_1660] or MZHIL_RS09625 [Mzhil_1915] or MetaCyc_GHPZ_751_MONOMER | -
MNXR392_i: pyruvate:pyruvate acetaldehydetransferase (decarboxylating) | H(+) + 2 pyruvate <=> CO(2) + 2-acetyllactate | intracellular | 2.2.1.6, 4.1.3.18 | MZHIL_RS01790 [Mzhil_0347] or ilvN [Mzhil_0525] or MZHIL_RS02695 [Mzhil_0526] or MetaCyc_GHPZ_548_MONOMER or MetaCyc_GHPZ_549_MONOMER | -
MNXR59557_i: R03897 | H2O + citraconate(2-) <=> β-methyl-D-malate | intracellular | - | MetaCyc_GHPZ_751_MONOMER | -

Genes: hacB, MZHIL_RS09625, MZHIL_RS00395, MetaCyc_GHPZ_751_MONOMER, MZHIL_RS01790, ilvN, MZHIL_RS02695, MetaCyc_GHPZ_548_MONOMER, MetaCyc_GHPZ_549_MONOMER